# Metabolic pathways - Shewanella sp. W3-18-1 (part 2 of 8)
KEGG pathway shw01100
Organism: Shewanella sp. W3-18-1 (Prokaryotes > Bacteria > other Gammaproteobacteria > Shewanella)
Derived from the reference map by orthology, which does not show that the pathway is active here.

## Pentose phosphate pathway (Pentose phosphate cycle) (module M00004, complete in this genome)
3) 6-Phospho-D-gluconate <=> D-Ribulose 5-phosphate. 6-Phospho-D-gluconate + NADP+ <=> D-Ribulose 5-phosphate + CO2 + NADPH + H+ (R01528, EC 1.1.1.44). Catalysed by 6-phosphogluconate dehydrogenase: Sputw3181_2302. Alternatively: 6-Phospho-D-gluconate + NAD+ <=> D-Ribulose 5-phosphate + CO2 + NADH + H+ (R10221, EC 1.1.1.343). Catalysed by 6-phosphogluconate dehydrogenase: Sputw3181_2302.
4) D-Ribulose 5-phosphate <=> D-Xylulose 5-phosphate (R01529, EC 5.1.3.1). Catalysed by ribulose-phosphate 3-epimerase: Sputw3181_3842.
5) From the product of step 3: D-Ribulose 5-phosphate <=> D-Ribose 5-phosphate. D-Ribose 5-phosphate <=> D-Ribulose 5-phosphate (R01056, EC 5.3.1.6). Catalysed by ribose 5-phosphate isomerase A: Sputw3181_1013.
6) D-Ribose 5-phosphate + D-Xylulose 5-phosphate <=> Sedoheptulose 7-phosphate + D-Glyceraldehyde 3-phosphate. Sedoheptulose 7-phosphate + D-Glyceraldehyde 3-phosphate <=> D-Ribose 5-phosphate + D-Xylulose 5-phosphate (R01641, EC 2.2.1.1). Catalysed by transketolase: Sputw3181_3301.
7) Sedoheptulose 7-phosphate + D-Glyceraldehyde 3-phosphate <=> D-Erythrose 4-phosphate + D-Fructose 6-phosphate (R08575, EC 2.2.1.2). Catalysed by transaldolase: Sputw3181_3116.
8) D-Erythrose 4-phosphate + D-Xylulose 5-phosphate <=> D-Fructose 6-phosphate + D-Glyceraldehyde 3-phosphate. D-Fructose 6-phosphate + D-Glyceraldehyde 3-phosphate <=> D-Erythrose 4-phosphate + D-Xylulose 5-phosphate (R01067, EC 2.2.1.1). Catalysed by transketolase: Sputw3181_3301.
9) D-Fructose 6-phosphate <=> alpha-D-Glucose 6-phosphate. alpha-D-Glucose 6-phosphate <=> D-Fructose 6-phosphate (R13199, EC 5.3.1.9). Catalysed by glucose-6-phosphate isomerase: Sputw3181_3117.
10) alpha-D-Glucose 6-phosphate <=> beta-D-Glucose 6-phosphate (R02739, EC 5.1.3.15, 5.3.1.9). Catalysed by glucose-6-phosphate 1-epimerase: Sputw3181_2434; glucose-6-phosphate isomerase: Sputw3181_3117.

## Valine/isoleucine biosynthesis, pyruvate => valine / 2-oxobutanoate => isoleucine (module M00019, complete in this genome)
1) Pyruvate <=> (S)-2-Acetolactate. (S)-2-Acetolactate + CO2 <=> 2 Pyruvate (R00226, EC 2.2.1.6). Catalysed by acetolactate synthase I/II/III large subunit: Sputw3181_1873, Sputw3181_3754; acetolactate synthase I/III small subunit: Sputw3181_1872; acetolactate synthase II small subunit: Sputw3181_3753.
2) (S)-2-Acetolactate <=> 3-Hydroxy-3-methyl-2-oxobutanoic acid (R05071, EC 1.1.1.86). Catalysed by ketol-acid reductoisomerase: Sputw3181_3755.
3) 3-Hydroxy-3-methyl-2-oxobutanoic acid => (R)-2,3-Dihydroxy-3-methylbutanoate. (R)-2,3-Dihydroxy-3-methylbutanoate + NADP+ <=> 3-Hydroxy-3-methyl-2-oxobutanoic acid + NADPH + H+ (R04440, EC 1.1.1.86). Catalysed by ketol-acid reductoisomerase: Sputw3181_3755.
  Alternative to steps 2-3: (S)-2-Acetolactate => (R)-2,3-Dihydroxy-3-methylbutanoate. (R)-2,3-Dihydroxy-3-methylbutanoate + NADP+ <=> (S)-2-Acetolactate + NADPH + H+ (R04439, EC 1.1.1.86). Catalysed by ketol-acid reductoisomerase: Sputw3181_3755.
4) (R)-2,3-Dihydroxy-3-methylbutanoate <=> 3-Methyl-2-oxobutanoic acid. (R)-2,3-Dihydroxy-3-methylbutanoate <=> 3-Methyl-2-oxobutanoic acid + H2O (R04441, EC 4.2.1.9). Catalysed by dihydroxy-acid dehydratase: Sputw3181_3752.
5) 3-Methyl-2-oxobutanoic acid <=> L-Valine. L-Valine + 2-Oxoglutarate <=> 3-Methyl-2-oxobutanoic acid + L-Glutamate (R01214, EC 2.6.1.42). Catalysed by branched-chain amino acid aminotransferase: Sputw3181_3790.
6) New starting compound: 2-Oxobutanoate <=> (S)-2-Aceto-2-hydroxybutanoate. Pyruvate + 2-Oxobutanoate <=> (S)-2-Aceto-2-hydroxybutanoate + CO2 (R08648, EC 2.2.1.6). Catalysed by acetolactate synthase I/II/III large subunit: Sputw3181_1873, Sputw3181_3754; acetolactate synthase I/III small subunit: Sputw3181_1872; acetolactate synthase II small subunit: Sputw3181_3753.
7) (S)-2-Aceto-2-hydroxybutanoate <=> (R)-3-Hydroxy-3-methyl-2-oxopentanoate (R05069, EC 1.1.1.86). Catalysed by ketol-acid reductoisomerase: Sputw3181_3755.
8) (R)-3-Hydroxy-3-methyl-2-oxopentanoate => (R)-2,3-Dihydroxy-3-methylpentanoate. (R)-2,3-Dihydroxy-3-methylpentanoate + NADP+ <=> (R)-3-Hydroxy-3-methyl-2-oxopentanoate + NADPH + H+ (R05068, EC 1.1.1.86). Catalysed by ketol-acid reductoisomerase: Sputw3181_3755.
9) (R)-2,3-Dihydroxy-3-methylpentanoate <=> (S)-3-Methyl-2-oxopentanoic acid. (R)-2,3-Dihydroxy-3-methylpentanoate <=> (S)-3-Methyl-2-oxopentanoic acid + H2O (R05070, EC 4.2.1.9). Catalysed by dihydroxy-acid dehydratase: Sputw3181_3752.
10) (S)-3-Methyl-2-oxopentanoic acid <=> L-Isoleucine. L-Isoleucine + 2-Oxoglutarate <=> (S)-3-Methyl-2-oxopentanoic acid + L-Glutamate (R02199, EC 2.6.1.42). Catalysed by branched-chain amino acid aminotransferase: Sputw3181_3790.

## Heme biosynthesis, plants and bacteria, glutamate => heme (module M00121, complete in this genome)
1) L-Glutamate <=> L-Glutamyl-tRNA(Glu). tRNA(Glu) + L-Glutamate + ATP <=> L-Glutamyl-tRNA(Glu) + Diphosphate + AMP (R05578, EC 6.1.1.17). Catalysed by glutamyl-tRNA synthetase: Sputw3181_1509.
2) L-Glutamyl-tRNA(Glu) <=> (S)-4-Amino-5-oxopentanoate. L-Glutamyl-tRNA(Glu) + NADPH + H+ <=> (S)-4-Amino-5-oxopentanoate + tRNA(Glu) + NADP+ (R04109, EC 1.2.1.70). Catalysed by glutamyl-tRNA reductase: Sputw3181_3375.
3) (S)-4-Amino-5-oxopentanoate <=> 5-Aminolevulinate. 5-Aminolevulinate <=> (S)-4-Amino-5-oxopentanoate (R02272, EC 5.4.3.8). Catalysed by glutamate-1-semialdehyde 2,1-aminomutase: Sputw3181_3045.
4) 5-Aminolevulinate <=> Porphobilinogen. 2 5-Aminolevulinate <=> Porphobilinogen + 2 H2O (R00036, EC 4.2.1.24). Catalysed by porphobilinogen synthase: Sputw3181_2270, Sputw3181_3673.
5) Porphobilinogen <=> Hydroxymethylbilane. 4 Porphobilinogen + H2O <=> Hydroxymethylbilane + 4 Ammonia (R00084, EC 2.5.1.61). Catalysed by hydroxymethylbilane synthase: Sputw3181_3726.
6) Hydroxymethylbilane <=> Uroporphyrinogen III. Hydroxymethylbilane <=> Uroporphyrinogen III + H2O (R03165, EC 4.2.1.75). Catalysed by uroporphyrinogen-III synthase: Sputw3181_3727.
7) Uroporphyrinogen III <=> Coproporphyrinogen III. Uroporphyrinogen III <=> Coproporphyrinogen III + 4 CO2 (R03197, EC 4.1.1.37). Catalysed by uroporphyrinogen decarboxylase: Sputw3181_0537.
8) Coproporphyrinogen III <=> Protoporphyrinogen IX. Coproporphyrinogen III + Oxygen <=> Protoporphyrinogen IX + 2 CO2 + 2 H2O (R03220, EC 1.3.3.3). Catalysed by coproporphyrinogen III oxidase: Sputw3181_0030. Alternatively: Coproporphyrinogen III + 2 S-Adenosyl-L-methionine <=> Protoporphyrinogen IX + 2 CO2 + 2 L-Methionine + 2 5'-Deoxyadenosine (R06895, EC 1.3.98.3). Catalysed by oxygen-independent coproporphyrinogen III oxidase: Sputw3181_0039.
9) Protoporphyrinogen IX <=> Protoporphyrin. Protoporphyrinogen IX + 3 Quinone <=> Protoporphyrin + 3 Hydroquinone (R09489, EC 1.3.5.3). Catalysed by menaquinone-dependent protoporphyrinogen oxidase: Sputw3181_0017, Sputw3181_0019, Sputw3181_0907.
10) Protoporphyrin <=> Heme. Protoporphyrin + Fe2+ <=> Heme + 2 H+ (R00310, EC 4.98.1.1). Catalysed by protoporphyrin/coproporphyrin ferrochelatase: Sputw3181_1328, Sputw3181_1712.

## Histidine biosynthesis, PRPP => histidine (module M00026, complete in this genome)
1) 5-Phospho-alpha-D-ribose 1-diphosphate <=> 1-(5-Phospho-D-ribosyl)-ATP. 1-(5-Phospho-D-ribosyl)-ATP + Diphosphate <=> ATP + 5-Phospho-alpha-D-ribose 1-diphosphate (R01071, EC 2.4.2.17). Catalysed by ATP phosphoribosyltransferase: Sputw3181_1831.
2) 1-(5-Phospho-D-ribosyl)-ATP <=> Phosphoribosyl-AMP. 1-(5-Phospho-D-ribosyl)-ATP + H2O <=> Phosphoribosyl-AMP + Diphosphate (R04035, EC 3.6.1.31). Catalysed by phosphoribosyl-AMP cyclohydrolase / phosphoribosyl-ATP pyrophosphohydrolase: Sputw3181_1824.
3) Phosphoribosyl-AMP <=> 5-(5-Phospho-D-ribosylaminoformimino)-1-(5-phosphoribosyl)-imidazole-4-carboxamide. Phosphoribosyl-AMP + H2O <=> 5-(5-Phospho-D-ribosylaminoformimino)-1-(5-phosphoribosyl)-imidazole-4-carboxamide (R04037, EC 3.5.4.19). Catalysed by phosphoribosyl-AMP cyclohydrolase / phosphoribosyl-ATP pyrophosphohydrolase: Sputw3181_1824.
4) 5-(5-Phospho-D-ribosylaminoformimino)-1-(5-phosphoribosyl)-imidazole-4-carboxamide <=> N-(5'-Phospho-D-1'-ribulosylformimino)-5-amino-1-(5''-phospho-D-ribosyl)-4-imidazolecarboxamide (R04640, EC 5.3.1.16). Catalysed by phosphoribosylformimino-5-aminoimidazole carboxamide ribotide isomerase: Sputw3181_1826.
5) N-(5'-Phospho-D-1'-ribulosylformimino)-5-amino-1-(5''-phospho-D-ribosyl)-4-imidazolecarboxamide <=> D-erythro-1-(Imidazol-4-yl)glycerol 3-phosphate. N-(5'-Phospho-D-1'-ribulosylformimino)-5-amino-1-(5''-phospho-D-ribosyl)-4-imidazolecarboxamide + L-Glutamine <=> D-erythro-1-(Imidazol-4-yl)glycerol 3-phosphate + 1-(5'-Phosphoribosyl)-5-amino-4-imidazolecarboxamide + L-Glutamate (R04558, EC 4.3.2.10). Catalysed by imidazole glycerol-phosphate synthase subunit HisF: Sputw3181_1825; imidazole glycerol-phosphate synthase subunit HisH: Sputw3181_1827.
6) D-erythro-1-(Imidazol-4-yl)glycerol 3-phosphate <=> 3-(Imidazol-4-yl)-2-oxopropyl phosphate. D-erythro-1-(Imidazol-4-yl)glycerol 3-phosphate <=> 3-(Imidazol-4-yl)-2-oxopropyl phosphate + H2O (R03457, EC 4.2.1.19). Catalysed by imidazoleglycerol-phosphate dehydratase / histidinol-phosphatase: Sputw3181_1828.
7) 3-(Imidazol-4-yl)-2-oxopropyl phosphate <=> L-Histidinol phosphate. L-Histidinol phosphate + 2-Oxoglutarate <=> 3-(Imidazol-4-yl)-2-oxopropyl phosphate + L-Glutamate (R03243, EC 2.6.1.9). Catalysed by histidinol-phosphate aminotransferase: Sputw3181_1829.
8) L-Histidinol phosphate <=> L-Histidinol. L-Histidinol phosphate + H2O <=> L-Histidinol + Orthophosphate (R03013, EC 3.1.3.15). Catalysed by imidazoleglycerol-phosphate dehydratase / histidinol-phosphatase: Sputw3181_1828.
9) L-Histidinol <=> L-Histidinal. L-Histidinol + NAD+ <=> L-Histidinal + NADH + H+ (R03012, EC 1.1.1.23). Catalysed by histidinol dehydrogenase: Sputw3181_1830.
10) L-Histidinal <=> L-Histidine. L-Histidinal + H2O + NAD+ <=> L-Histidine + NADH + H+ (R01163, EC 1.1.1.23). Catalysed by histidinol dehydrogenase: Sputw3181_1830.

## KDO2-lipid A biosynthesis, Raetz pathway, LpxL-LpxM type (module M00060, complete in this genome)
1) UDP-N-acetyl-alpha-D-glucosamine <=> UDP-3-O-(3-hydroxytetradecanoyl)-N-acetylglucosamine. (3R)-3-Hydroxytetradecanoyl-[acyl-carrier protein] + UDP-N-acetyl-alpha-D-glucosamine <=> Acyl-carrier protein + UDP-3-O-(3-hydroxytetradecanoyl)-N-acetylglucosamine (R04567, EC 2.3.1.129). Catalysed by UDP-N-acetylglucosamine acyltransferase: Sputw3181_2743.
2) UDP-3-O-(3-hydroxytetradecanoyl)-N-acetylglucosamine <=> UDP-3-O-(3-hydroxytetradecanoyl)-D-glucosamine. UDP-3-O-(3-hydroxytetradecanoyl)-N-acetylglucosamine + H2O <=> UDP-3-O-(3-hydroxytetradecanoyl)-D-glucosamine + Acetate (R04587, EC 3.5.1.108). Catalysed by UDP-3-O-[3-hydroxymyristoyl] N-acetylglucosamine deacetylase: Sputw3181_0395.
3) UDP-3-O-(3-hydroxytetradecanoyl)-D-glucosamine <=> UDP-2,3-bis(3-hydroxytetradecanoyl)glucosamine. UDP-3-O-(3-hydroxytetradecanoyl)-D-glucosamine + (3R)-3-Hydroxytetradecanoyl-[acyl-carrier protein] <=> UDP-2,3-bis(3-hydroxytetradecanoyl)glucosamine + Acyl-carrier protein (R04550, EC 2.3.1.191). Catalysed by UDP-3-O-[3-hydroxymyristoyl] glucosamine N-acyltransferase: Sputw3181_2745.
4) UDP-2,3-bis(3-hydroxytetradecanoyl)glucosamine <=> Lipid X. UDP-2,3-bis(3-hydroxytetradecanoyl)glucosamine + H2O <=> UMP + Lipid X (R04549, EC 3.6.1.54). Catalysed by UDP-2,3-diacylglucosamine hydrolase: Sputw3181_2616.
5) UDP-2,3-bis(3-hydroxytetradecanoyl)glucosamine + Lipid X <=> Lipid A disaccharide. UDP-2,3-bis(3-hydroxytetradecanoyl)glucosamine + Lipid X <=> UDP + Lipid A disaccharide (R04606, EC 2.4.1.182). Catalysed by lipid-A-disaccharide synthase: Sputw3181_2742.
6) Lipid A disaccharide <=> 2,3,2'3'-Tetrakis(3-hydroxytetradecanoyl)-D-glucosaminyl-1,6-beta-D-glucosamine 1,4'-bisphosphate. ATP + Lipid A disaccharide <=> ADP + 2,3,2'3'-Tetrakis(3-hydroxytetradecanoyl)-D-glucosaminyl-1,6-beta-D-glucosamine 1,4'-bisphosphate (R04657, EC 2.7.1.130). Catalysed by tetraacyldisaccharide 4'-kinase: Sputw3181_2541.
7) 2,3,2'3'-Tetrakis(3-hydroxytetradecanoyl)-D-glucosaminyl-1,6-beta-D-glucosamine 1,4'-bisphosphate <=> 3-Deoxy-D-manno-octulosonyl-lipid IV(A). 2,3,2'3'-Tetrakis(3-hydroxytetradecanoyl)-D-glucosaminyl-1,6-beta-D-glucosamine 1,4'-bisphosphate + CMP-3-deoxy-D-manno-octulosonate <=> 3-Deoxy-D-manno-octulosonyl-lipid IV(A) + CMP (R04658, EC 2.4.99.12). Catalysed by 3-deoxy-D-manno-octulosonic-acid transferase: Sputw3181_0052.
8) 3-Deoxy-D-manno-octulosonyl-lipid IV(A) <=> KDO2-lipid IVA. 3-Deoxy-D-manno-octulosonyl-lipid IV(A) + CMP-3-deoxy-D-manno-octulosonate <=> KDO2-lipid IVA + CMP (R05074, EC 2.4.99.13). Catalysed by 3-deoxy-D-manno-octulosonic-acid transferase: Sputw3181_0052.
9) KDO2-lipid IVA <=> Lauroyl-KDO2-lipid IV(A). Dodecanoyl-[acyl-carrier protein] + KDO2-lipid IVA <=> Lauroyl-KDO2-lipid IV(A) + Acyl-carrier protein (R05146, EC 2.3.1.241). Catalysed by Kdo2-lipid IVA lauroyltransferase/acyltransferase: Sputw3181_0875.
10) Lauroyl-KDO2-lipid IV(A) <=> KDO2-lipid A. Tetradecanoyl-[acp] + Lauroyl-KDO2-lipid IV(A) <=> KDO2-lipid A + Acyl-carrier protein (R05075, EC 2.3.1.243). Catalysed by lauroyl-Kdo2-lipid IVA myristoyltransferase: Sputw3181_2178.

## Lysine biosynthesis, succinyl-DAP pathway, aspartate => lysine (module M00016, complete in this genome)
1) L-Aspartate <=> 4-Phospho-L-aspartate. ATP + L-Aspartate <=> ADP + 4-Phospho-L-aspartate (R00480, EC 2.7.2.4). Catalysed by aspartate kinase: Sputw3181_1268, Sputw3181_3491; bifunctional aspartokinase / homoserine dehydrogenase 1: Sputw3181_1277; bifunctional aspartokinase / homoserine dehydrogenase 2: Sputw3181_3553.
2) 4-Phospho-L-aspartate <=> L-Aspartate 4-semialdehyde. L-Aspartate 4-semialdehyde + Orthophosphate + NADP+ <=> 4-Phospho-L-aspartate + NADPH + H+ (R02291, EC 1.2.1.11). Catalysed by aspartate-semialdehyde dehydrogenase: Sputw3181_1565.
3) L-Aspartate 4-semialdehyde <=> (2S,4S)-4-Hydroxy-2,3,4,5-tetrahydrodipicolinate. L-Aspartate 4-semialdehyde + Pyruvate <=> (2S,4S)-4-Hydroxy-2,3,4,5-tetrahydrodipicolinate + H2O (R10147, EC 4.3.3.7). Catalysed by 4-hydroxy-tetrahydrodipicolinate synthase: Sputw3181_2323.
4) (2S,4S)-4-Hydroxy-2,3,4,5-tetrahydrodipicolinate <=> 2,3,4,5-Tetrahydrodipicolinate. 2,3,4,5-Tetrahydrodipicolinate + NAD+ + H2O <=> (2S,4S)-4-Hydroxy-2,3,4,5-tetrahydrodipicolinate + NADH + H+ (R04198, EC 1.17.1.8). Catalysed by 4-hydroxy-tetrahydrodipicolinate reductase: Sputw3181_1001. Alternatively: 2,3,4,5-Tetrahydrodipicolinate + NADP+ + H2O <=> (2S,4S)-4-Hydroxy-2,3,4,5-tetrahydrodipicolinate + NADPH + H+ (R04199, EC 1.17.1.8). Catalysed by 4-hydroxy-tetrahydrodipicolinate reductase: Sputw3181_1001.
5) 2,3,4,5-Tetrahydrodipicolinate <=> N-Succinyl-2-L-amino-6-oxoheptanedioate. Succinyl-CoA + 2,3,4,5-Tetrahydrodipicolinate + H2O <=> CoA + N-Succinyl-2-L-amino-6-oxoheptanedioate (R04365, EC 2.3.1.117). Catalysed by 2,3,4,5-tetrahydropyridine-2,6-dicarboxylate N-succinyltransferase: Sputw3181_2758.
6) N-Succinyl-2-L-amino-6-oxoheptanedioate <=> N-Succinyl-LL-2,6-diaminoheptanedioate. N-Succinyl-LL-2,6-diaminoheptanedioate + 2-Oxoglutarate <=> N-Succinyl-2-L-amino-6-oxoheptanedioate + L-Glutamate (R04475, EC 2.6.1.17). Catalysed by acetylornithine/N-succinyldiaminopimelate aminotransferase: Sputw3181_3529.
7) N-Succinyl-LL-2,6-diaminoheptanedioate <=> LL-2,6-Diaminoheptanedioate. N-Succinyl-LL-2,6-diaminoheptanedioate + H2O <=> Succinate + LL-2,6-Diaminoheptanedioate (R02734, EC 3.5.1.18). Catalysed by succinyl-diaminopimelate desuccinylase: Sputw3181_1888.
8) LL-2,6-Diaminoheptanedioate <=> meso-2,6-Diaminoheptanedioate (R02735, EC 5.1.1.7). Catalysed by diaminopimelate epimerase: Sputw3181_3721.
9) meso-2,6-Diaminoheptanedioate <=> L-Lysine. meso-2,6-Diaminoheptanedioate <=> L-Lysine + CO2 (R00451, EC 4.1.1.20). Catalysed by diaminopimelate decarboxylase: Sputw3181_3722.

## Methionine biosynthesis, aspartate => homoserine => methionine (module M00017, complete in this genome)
1) L-Aspartate <=> 4-Phospho-L-aspartate. Reaction R00480 (Sputw3181_1268, Sputw3181_3491, Sputw3181_1277, Sputw3181_3553), as in step 1 of module M00016.
2) 4-Phospho-L-aspartate <=> L-Aspartate 4-semialdehyde. Reaction R02291 (Sputw3181_1565), as in step 2 of module M00016.
3) L-Aspartate 4-semialdehyde <=> L-Homoserine. L-Homoserine + NAD+ <=> L-Aspartate 4-semialdehyde + NADH + H+ (R01773, EC 1.1.1.3). Catalysed by bifunctional aspartokinase / homoserine dehydrogenase 1: Sputw3181_1277; bifunctional aspartokinase / homoserine dehydrogenase 2: Sputw3181_3553. Alternatively: L-Homoserine + NADP+ <=> L-Aspartate 4-semialdehyde + NADPH + H+ (R01775, EC 1.1.1.3). Catalysed by bifunctional aspartokinase / homoserine dehydrogenase 1: Sputw3181_1277; bifunctional aspartokinase / homoserine dehydrogenase 2: Sputw3181_3553.
4) L-Homoserine <=> O-Succinyl-L-homoserine. Succinyl-CoA + L-Homoserine <=> CoA + O-Succinyl-L-homoserine (R01777, EC 2.3.1.46). Catalysed by homoserine O-succinyltransferase/O-acetyltransferase: Sputw3181_2706.
5) O-Succinyl-L-homoserine <=> L-Cystathionine. O-Succinyl-L-homoserine + L-Cysteine <=> L-Cystathionine + Succinate (R03260, EC 2.5.1.48). Catalysed by cystathionine gamma-synthase: Sputw3181_3554.
6) From the product of step 3: L-Homoserine <=> O-Phospho-L-homoserine. ATP + L-Homoserine <=> ADP + O-Phospho-L-homoserine (R01771, EC 2.7.1.39). Catalysed by homoserine kinase: Sputw3181_1278.
7) O-Phospho-L-homoserine <=> L-Cystathionine. Reaction R13363. No gene is listed for this step.
8) L-Cystathionine <=> L-Homocysteine. L-Cystathionine + H2O <=> L-Homocysteine + Ammonia + Pyruvate (R01286, EC 4.4.1.13). Catalysed by cysteine-S-conjugate beta-lyase: Sputw3181_2289.
9) L-Homocysteine <=> L-Methionine. 5-Methyltetrahydrofolate + L-Homocysteine <=> Tetrahydrofolate + L-Methionine (R00946, EC 2.1.1.13). Catalysed by 5-methyltetrahydrofolate--homocysteine methyltransferase: Sputw3181_0982. Alternatively: 5-Methyltetrahydropteroyltri-L-glutamate + L-Homocysteine <=> Tetrahydropteroyltri-L-glutamate + L-Methionine (R04405, EC 2.1.1.14). Catalysed by 5-methyltetrahydropteroyltriglutamate--homocysteine methyltransferase: Sputw3181_0771, Sputw3181_1250.

## Cobalamin biosynthesis, cobyrinate a,c-diamide => cobalamin (module M00122, complete in this genome)
1) Cob(II)yrinate a,c diamide <=> Adenosyl cobyrinate a,c diamide. 2 ATP + 2 Cob(II)yrinate a,c diamide + [Reduced NADPH---hemoprotein reductase] <=> 2 Triphosphate + 2 Adenosyl cobyrinate a,c diamide + [Oxidized NADPH---hemoprotein reductase] (R12184, EC 2.5.1.17). Catalysed by cob(I)alamin adenosyltransferase: Sputw3181_0990.
2) Adenosyl cobyrinate a,c diamide <=> Adenosyl cobyrinate hexaamide. Adenosyl cobyrinate a,c diamide + 4 L-Glutamine + 4 ATP + 4 H2O <=> Adenosyl cobyrinate hexaamide + 4 L-Glutamate + 4 Orthophosphate + 4 ADP (R05225, EC 6.3.5.10). Catalysed by adenosylcobyric acid synthase: Sputw3181_0989.
3) Adenosyl cobyrinate hexaamide <=> Adenosyl cobinamide. ATP + Adenosyl cobyrinate hexaamide + (R)-1-Aminopropan-2-ol <=> ADP + Orthophosphate + Adenosyl cobinamide (R07302, EC 6.3.1.10). Catalysed by adenosylcobinamide-phosphate synthase: Sputw3181_3031.
4) Adenosyl cobinamide <=> Adenosyl cobinamide phosphate. Adenosyl cobinamide + ATP <=> Adenosyl cobinamide phosphate + ADP (R05221, EC 2.7.1.156). Catalysed by adenosylcobinamide kinase / adenosylcobinamide-phosphate guanylyltransferase: Sputw3181_0988. Alternatively: Adenosyl cobinamide + GTP <=> Adenosyl cobinamide phosphate + GDP (R06558, EC 2.7.1.156). Catalysed by adenosylcobinamide kinase / adenosylcobinamide-phosphate guanylyltransferase: Sputw3181_0988.
  Alternative to steps 3-4: Adenosyl cobyrinate hexaamide <=> Adenosyl cobinamide phosphate. Adenosyl cobyrinate hexaamide + D-1-Aminopropan-2-ol O-phosphate + ATP <=> Adenosyl cobinamide phosphate + ADP + Orthophosphate (R06529, EC 6.3.1.10). Catalysed by adenosylcobinamide-phosphate synthase: Sputw3181_3031.
5) Adenosyl cobinamide phosphate <=> Adenosine-GDP-cobinamide. Adenosyl cobinamide phosphate + GTP <=> Adenosine-GDP-cobinamide + Diphosphate (R05222, EC 2.7.7.62). Catalysed by adenosylcobinamide kinase / adenosylcobinamide-phosphate guanylyltransferase: Sputw3181_0988.
6) New starting compound: Dimethylbenzimidazole <=> N1-(5-Phospho-alpha-D-ribosyl)-5,6-dimethylbenzimidazole. Nicotinate D-ribonucleotide + Dimethylbenzimidazole <=> Nicotinate + N1-(5-Phospho-alpha-D-ribosyl)-5,6-dimethylbenzimidazole + H+ (R04148, EC 2.4.2.21). Catalysed by nicotinate-nucleotide--dimethylbenzimidazole phosphoribosyltransferase: Sputw3181_0986.
7) N1-(5-Phospho-alpha-D-ribosyl)-5,6-dimethylbenzimidazole <=> alpha-Ribazole. N1-(5-Phospho-alpha-D-ribosyl)-5,6-dimethylbenzimidazole + H2O <=> alpha-Ribazole + Orthophosphate (R04594, EC 3.1.3.73). Catalysed by alpha-ribazole phosphatase: Sputw3181_0983.
8) Adenosine-GDP-cobinamide + alpha-Ribazole <=> Cobamide coenzyme. Cobamide coenzyme + GMP <=> Adenosine-GDP-cobinamide + alpha-Ribazole (R05223, EC 2.7.8.26). Catalysed by adenosylcobinamide-GDP ribazoletransferase: Sputw3181_0987.

## Riboflavin biosynthesis, plants and bacteria, GTP => riboflavin/FMN/FAD (module M00125, complete in this genome)
1) GTP <=> 2,5-Diamino-6-(5-phospho-D-ribosylamino)pyrimidin-4(3H)-one. GTP + 4 H2O <=> Formate + 2,5-Diamino-6-(5-phospho-D-ribosylamino)pyrimidin-4(3H)-one + 2 Orthophosphate (R00425, EC 3.5.4.25). Catalysed by GTP cyclohydrolase II: Sputw3181_2556; 3,4-dihydroxy 2-butanone 4-phosphate synthase / GTP cyclohydrolase II: Sputw3181_1236.
2) 2,5-Diamino-6-(5-phospho-D-ribosylamino)pyrimidin-4(3H)-one <=> 5-Amino-6-(5'-phosphoribosylamino)uracil. 2,5-Diamino-6-(5-phospho-D-ribosylamino)pyrimidin-4(3H)-one + H2O <=> 5-Amino-6-(5'-phosphoribosylamino)uracil + Ammonia (R03459, EC 3.5.4.26). Catalysed by diaminohydroxyphosphoribosylaminopyrimidine deaminase / 5-amino-6-(5-phosphoribosylamino)uracil reductase: Sputw3181_1234.
3) 5-Amino-6-(5'-phosphoribosylamino)uracil <=> 5-Amino-6-(5'-phospho-D-ribitylamino)uracil. 5-Amino-6-(5'-phospho-D-ribitylamino)uracil + NADP+ <=> 5-Amino-6-(5'-phosphoribosylamino)uracil + NADPH + H+ (R03458, EC 1.1.1.193). Catalysed by diaminohydroxyphosphoribosylaminopyrimidine deaminase / 5-amino-6-(5-phosphoribosylamino)uracil reductase: Sputw3181_1234.
4) 5-Amino-6-(5'-phospho-D-ribitylamino)uracil <=> 5-Amino-6-(1-D-ribitylamino)uracil. 5-Amino-6-(5'-phospho-D-ribitylamino)uracil + H2O <=> 5-Amino-6-(1-D-ribitylamino)uracil + Orthophosphate (R07280, EC 3.1.3.104). Catalysed by FMN hydrolase / 5-amino-6-(5-phospho-D-ribitylamino)uracil phosphatase: Sputw3181_3718.
5) New starting compound: D-Ribulose 5-phosphate <=> L-3,4-Dihydroxybutan-2-one 4-phosphate. D-Ribulose 5-phosphate <=> L-3,4-Dihydroxybutan-2-one 4-phosphate + Formate (R07281, EC 4.1.99.12). Catalysed by 3,4-dihydroxy 2-butanone 4-phosphate synthase: Sputw3181_3938; 3,4-dihydroxy 2-butanone 4-phosphate synthase / GTP cyclohydrolase II: Sputw3181_1236.
6) 5-Amino-6-(1-D-ribitylamino)uracil + L-3,4-Dihydroxybutan-2-one 4-phosphate <=> 6,7-Dimethyl-8-(D-ribityl)lumazine. 5-Amino-6-(1-D-ribitylamino)uracil + L-3,4-Dihydroxybutan-2-one 4-phosphate <=> 6,7-Dimethyl-8-(D-ribityl)lumazine + 2 H2O + Orthophosphate (R04457, EC 2.5.1.78). Catalysed by 6,7-dimethyl-8-ribityllumazine synthase: Sputw3181_1237.
7) 6,7-Dimethyl-8-(D-ribityl)lumazine <=> Riboflavin. 2 6,7-Dimethyl-8-(D-ribityl)lumazine <=> Riboflavin + 5-Amino-6-(1-D-ribitylamino)uracil (R00066, EC 2.5.1.9). Catalysed by riboflavin synthase: Sputw3181_1235, Sputw3181_1992.
8) Riboflavin <=> FMN. ATP + Riboflavin <=> ADP + FMN (R00549, EC 2.7.1.26). Catalysed by riboflavin kinase / FMN adenylyltransferase: Sputw3181_3107.
9) FMN <=> FAD. ATP + FMN <=> Diphosphate + FAD (R00161, EC 2.7.7.2). Catalysed by riboflavin kinase / FMN adenylyltransferase: Sputw3181_3107.

## Leucine degradation, leucine => acetoacetate + acetyl-CoA (module M00036, complete in this genome)
1) L-Leucine <=> 4-Methyl-2-oxopentanoate. L-Leucine + 2-Oxoglutarate <=> 4-Methyl-2-oxopentanoate + L-Glutamate (R01090, EC 2.6.1.42). Catalysed by branched-chain amino acid aminotransferase: Sputw3181_3790.
2) 4-Methyl-2-oxopentanoate + Enzyme N6-(lipoyl)lysine => [Dihydrolipoyllysine-residue (2-methylpropanoyl)transferase] S-(3-methylbutanoyl)dihydrolipoyllysine. 4-Methyl-2-oxopentanoate + Thiamin diphosphate <=> 3-Methyl-1-hydroxybutyl-ThPP + CO2 (R07601, EC 1.2.4.4). Catalysed by 2-oxoisovalerate dehydrogenase E1 component subunit alpha: Sputw3181_2123; 2-oxoisovalerate dehydrogenase E1 component subunit beta: Sputw3181_2122. Then: 3-Methyl-1-hydroxybutyl-ThPP + Enzyme N6-(lipoyl)lysine <=> [Dihydrolipoyllysine-residue (2-methylpropanoyl)transferase] S-(3-methylbutanoyl)dihydrolipoyllysine + Thiamin diphosphate (R07602, EC 1.2.4.4). Catalysed by 2-oxoisovalerate dehydrogenase E1 component subunit alpha: Sputw3181_2123; 2-oxoisovalerate dehydrogenase E1 component subunit beta: Sputw3181_2122.
3) [Dihydrolipoyllysine-residue (2-methylpropanoyl)transferase] S-(3-methylbutanoyl)dihydrolipoyllysine <=> 3-Methylbutanoyl-CoA + Enzyme N6-(dihydrolipoyl)lysine. 3-Methylbutanoyl-CoA + Enzyme N6-(dihydrolipoyl)lysine <=> CoA + [Dihydrolipoyllysine-residue (2-methylpropanoyl)transferase] S-(3-methylbutanoyl)dihydrolipoyllysine (R04097, EC 2.3.1.168). Catalysed by 2-oxoisovalerate dehydrogenase E2 component (dihydrolipoyl transacylase): Sputw3181_2121.
4) Enzyme N6-(dihydrolipoyl)lysine <=> Enzyme N6-(lipoyl)lysine. Reaction R07618 (Sputw3181_0528), as in step 6 of module M00009.
5) From the product of step 3: 3-Methylbutanoyl-CoA <=> 3-Methylcrotonyl-CoA. 3-Methylbutanoyl-CoA + FAD <=> 3-Methylcrotonyl-CoA + FADH2 (R04095, EC 1.3.8.4). Catalysed by isovaleryl-CoA dehydrogenase: Sputw3181_2306.
6) 3-Methylcrotonyl-CoA <=> 3-Methylglutaconyl-CoA. ATP + 3-Methylcrotonyl-CoA + HCO3- <=> ADP + Orthophosphate + 3-Methylglutaconyl-CoA (R04138, EC 6.4.1.4). Catalysed by 3-methylcrotonyl-CoA carboxylase alpha subunit: Sputw3181_2309; 3-methylcrotonyl-CoA carboxylase beta subunit: Sputw3181_2307.
7) 3-Methylglutaconyl-CoA <=> (S)-3-Hydroxy-3-methylglutaryl-CoA. (S)-3-Hydroxy-3-methylglutaryl-CoA <=> 3-Methylglutaconyl-CoA + H2O (R02085, EC 4.2.1.18). Catalysed by methylglutaconyl-CoA hydratase: Sputw3181_2308.
8) (S)-3-Hydroxy-3-methylglutaryl-CoA <=> Acetoacetate. (S)-3-Hydroxy-3-methylglutaryl-CoA <=> Acetyl-CoA + Acetoacetate (R01360, EC 4.1.3.4). Catalysed by hydroxymethylglutaryl-CoA lyase: Sputw3181_2310.

## Menaquinone biosynthesis, chorismate (+ polyprenyl-PP) => menaquinol (module M00116, complete in this genome)
1) Chorismate <=> Isochorismate (R01717, EC 5.4.4.2). Catalysed by menaquinone-specific isochorismate synthase: Sputw3181_0080.
2) Isochorismate <=> 2-Succinyl-5-enolpyruvyl-6-hydroxy-3-cyclohexene-1-carboxylate. Isochorismate + 2-Oxoglutarate <=> 2-Succinyl-5-enolpyruvyl-6-hydroxy-3-cyclohexene-1-carboxylate + CO2 (R08165, EC 2.2.1.9). Catalysed by 2-succinyl-5-enolpyruvyl-6-hydroxy-3-cyclohexene-1-carboxylate synthase: Sputw3181_3898.
3) 2-Succinyl-5-enolpyruvyl-6-hydroxy-3-cyclohexene-1-carboxylate <=> (1R,6R)-6-Hydroxy-2-succinylcyclohexa-2,4-diene-1-carboxylate. 2-Succinyl-5-enolpyruvyl-6-hydroxy-3-cyclohexene-1-carboxylate <=> (1R,6R)-6-Hydroxy-2-succinylcyclohexa-2,4-diene-1-carboxylate + Pyruvate (R08166, EC 4.2.99.20). Catalysed by 2-succinyl-6-hydroxy-2,4-cyclohexadiene-1-carboxylate synthase: Sputw3181_3899.
4) (1R,6R)-6-Hydroxy-2-succinylcyclohexa-2,4-diene-1-carboxylate <=> 2-Succinylbenzoate. 2-Succinylbenzoate + H2O <=> (1R,6R)-6-Hydroxy-2-succinylcyclohexa-2,4-diene-1-carboxylate (R04031, EC 4.2.1.113). Catalysed by o-succinylbenzoate synthase: Sputw3181_3900.
5) 2-Succinylbenzoate <=> 2-Succinylbenzoyl-CoA. ATP + 2-Succinylbenzoate + CoA <=> AMP + Diphosphate + 2-Succinylbenzoyl-CoA (R04030, EC 6.2.1.26). Catalysed by o-succinylbenzoate---CoA ligase: Sputw3181_3901.
6) 2-Succinylbenzoyl-CoA <=> 1,4-Dihydroxy-2-naphthoyl-CoA. 2-Succinylbenzoyl-CoA <=> 1,4-Dihydroxy-2-naphthoyl-CoA + H2O (R07263, EC 4.1.3.36). Catalysed by naphthoate synthase: Sputw3181_4046.
7) 1,4-Dihydroxy-2-naphthoyl-CoA <=> 1,4-Dihydroxy-2-naphthoate. 1,4-Dihydroxy-2-naphthoyl-CoA + H2O <=> 1,4-Dihydroxy-2-naphthoate + CoA (R07262, EC 3.1.2.28). Catalysed by 1,4-dihydroxy-2-naphthoyl-CoA hydrolase: Sputw3181_0941.
8) 1,4-Dihydroxy-2-naphthoate + all-trans-Polyprenyl diphosphate <=> Demethylmenaquinol. all-trans-Polyprenyl diphosphate + 1,4-Dihydroxy-2-naphthoate <=> Demethylmenaquinol + Diphosphate + CO2 (R10757, EC 2.5.1.74). Catalysed by 1,4-dihydroxy-2-naphthoate polyprenyltransferase: Sputw3181_2299.
9) Demethylmenaquinol <=> Menaquinol. Demethylmenaquinol + S-Adenosyl-L-methionine <=> Menaquinol + S-Adenosyl-L-homocysteine (R09736, EC 2.1.1.163). Catalysed by demethylmenaquinone methyltransferase / 2-methoxy-6-polyprenyl-1,4-benzoquinol methylase: Sputw3181_3664.

## Ubiquinone biosynthesis, prokaryotes, chorismate (+ polyprenyl-PP) => ubiquinol (module M00117, complete in this genome)
1) Chorismate <=> 4-Hydroxybenzoate. 4-Hydroxybenzoate + Pyruvate <=> Chorismate (R01302, EC 4.1.3.40). Catalysed by chorismate lyase: Sputw3181_3946.
2) 4-Hydroxybenzoate + all-trans-Polyprenyl diphosphate <=> 4-Hydroxy-3-polyprenylbenzoate. all-trans-Polyprenyl diphosphate + 4-Hydroxybenzoate <=> 4-Hydroxy-3-polyprenylbenzoate + Diphosphate (R05000, EC 2.5.1.39). Catalysed by 4-hydroxybenzoate polyprenyltransferase: Sputw3181_0569.
3) 4-Hydroxy-3-polyprenylbenzoate <=> 2-Polyprenylphenol. 2-Polyprenylphenol + CO2 <=> 4-Hydroxy-3-polyprenylbenzoate (R04985, EC 4.1.1.98). Catalysed by 4-hydroxy-3-polyprenylbenzoate decarboxylase: Sputw3181_0589; flavin prenyltransferase: Sputw3181_3345.
4) 2-Polyprenylphenol <=> 2-Polyprenyl-6-hydroxyphenol. 2-Polyprenylphenol + NADPH + H+ + Oxygen <=> 2-Polyprenyl-6-hydroxyphenol + NADP+ + H2O (R08768, EC 1.14.13.240). Catalysed by 2-polyprenylphenol 6-hydroxylase: Sputw3181_0729.
5) 2-Polyprenyl-6-hydroxyphenol <=> 2-Polyprenyl-6-methoxyphenol. 2-Polyprenyl-6-hydroxyphenol + S-Adenosyl-L-methionine <=> 2-Polyprenyl-6-methoxyphenol + S-Adenosyl-L-homocysteine (R08769, EC 2.1.1.222). Catalysed by 2-polyprenyl-6-hydroxyphenyl methylase / 3-demethylubiquinone-9 3-methyltransferase: Sputw3181_1941.
6) 2-Polyprenyl-6-methoxyphenol <=> 2-Methoxy-6-all-trans-polyprenyl-1,4-benzoquinol. 2-Polyprenyl-6-methoxyphenol + Oxygen <=> 2-Methoxy-6-all-trans-polyprenyl-1,4-benzoquinol + H2O (R12658, EC 1.14.13.-). Catalysed by 2-octaprenyl-6-methoxyphenol hydroxylase: Sputw3181_0728.
